AGORA2 Blautia nov ERR2230099, a genome-scale metabolic model of Blautia nov ERR2230099: subsystems with one or two reactions

Butanoate metabolism
- Acetoacetyl-CoA + Acetate <-> Acetoacetate + Acetyl-CoA in the cytosol. Acetyl-CoA:acetoacetyl-CoA transferase, reversible (EC 2.8.3.8), encoded by ERR2230099.contigs.RAST.CDS.3575 and unknown gene.
- Acetate + Butanoyl-CoA <-> Acetyl-CoA + Butyrate in the cytosol. Acetyl-CoA:butyrate-CoA transferase, reversible (EC 2.8.3.8), encoded by ERR2230099.contigs.RAST.CDS.3575 and unknown gene.

Fatty acid oxidation
- acyl carrier protein + Acetyl-CoA <-> Acetyl-ACP + CoA in the cytosol. Acetyl Coenzyme A Acp Transacylase (EC 2.3.1.38), encoded by ERR2230099.contigs.RAST.CDS.904 and ERR2230099.contigs.RAST.CDS.909.
- acyl carrier protein + Malonyl-CoA <-> CoA + Malonyl-[acyl-carrier protein] in the cytosol. Malonyl Coenzyme A-Acp Transacylase (EC 2.3.1.85), encoded by ERR2230099.contigs.RAST.CDS.907.

Phosphonate and phosphinate metabolism
- (2-Aminoethyl)phosphonate + Pyruvate -> L-alanine + Phosphonoacetaldehyde in the cytosol. 2 aminoethylphosphonate pyruvate transaminase (EC 2.6.1.37), encoded by ERR2230099.contigs.RAST.CDS.727 or ERR2230099.contigs.RAST.CDS.728.

Glutathione metabolism
- L-cysteinylglycine + H2O -> L-cysteine + Glycine in the cytosol. Alanyl Aminopeptidase (Cys-Gly) (EC 3.4.11.1, 3.4.11.2, 3.4.11.23, 3.4.13.-, 3.4.13.18), encoded by ERR2230099.contigs.RAST.CDS.1955 or ERR2230099.contigs.RAST.CDS.2416.
- L-cysteinylglycine + L-glutamate -> Reduced glutathione + H2O in the cytosol. Gamma-glutamyltransferase (EC 2.3.2.2), no gene assigned.

Benzoate degradation
- 2-Carboxy-2,5-dihydro-5-oxofuran-2-acetate + H+ -> 5-Oxo-4,5-dihydrofuran-2-acetate + CO2 in the cytosol. 4-carboxymuconolactone decarboxylase (EC 4.1.1.44), encoded by ERR2230099.contigs.RAST.CDS.274 or ERR2230099.contigs.RAST.CDS.371 or ERR2230099.contigs.RAST.CDS.372 or ERR2230099.contigs.RAST.CDS.856.

Methane metabolism
- CoM-S-S-CoB + Dihydromethanophenazine <-> Coenzyme B + Coenzyme M + Methanophenazine in the cytosol. Coenzyme B:coenzyme M:methanophenazine oxidoreductase (EC 1.8.98.1), encoded by ERR2230099.contigs.RAST.CDS.1286 or ERR2230099.contigs.RAST.CDS.1287 or ERR2230099.contigs.RAST.CDS.1288.

Nucleotide sugar metabolism
- dTTP + D-Glucose 1-phosphate + H+ -> dTDP-glucose(2-) + Diphosphate in the cytosol. Glucose-1-Phosphate Thymidylyltransferase (EC 2.7.7.24), encoded by ERR2230099.contigs.RAST.CDS.464.
- dTDP-glucose(2-) -> dTDP-4-dehydro-6-deoxy-alpha-D-glucose(2-) + H2O in the cytosol. DTDPglucose 4, 6-Dehydratase (EC 4.2.1.46), encoded by ERR2230099.contigs.RAST.CDS.456.

Lipopolysaccharide biosynthesis
- phosphate + Sucrose <-> D-Fructose + D-Glucose 1-phosphate in the cytosol. Glucosyltransferase IV, reversible (EC 2.4.1.-), encoded by ERR2230099.contigs.RAST.CDS.279.
- dTDP-4-dehydro-6-deoxy-L-mannose(2-) + H+ + NADPH <-> dTDP-L-rhamnose + NADP+ in the cytosol. dTDP-4-dehydrorhamnose reductase, reversible (EC 1.1.1.133), encoded by ERR2230099.contigs.RAST.CDS.1154 or ERR2230099.contigs.RAST.CDS.664.

tRNA Charging
- L-Glutamyl-tRNA(Glu) + H+ + NADPH -> L-Glutamate 1-semialdehyde + NADP+ + tRNA (Glu) in the cytosol. glutamyl-tRNA reductase (EC 1.2.1.70), encoded by ERR2230099.contigs.RAST.CDS.2088.
- ATP + L-glutamate + tRNA (Glu) -> AMP + L-Glutamyl-tRNA(Glu) + Diphosphate in the cytosol. Glutamyl-tRNA synthetase (EC 6.1.1.17), encoded by ERR2230099.contigs.RAST.CDS.3142.

Tetrahydrobiopterin metabolism
- GTP + H2O -> 7,8-dihydroneopterin 3-triphosphate(4-) + Formate + H+ in the cytosol. GTP Cyclohydrolase I (EC 3.5.4.16), encoded by ERR2230099.contigs.RAST.CDS.3794.

Squalene and cholesterol synthesis
- Isopentenyl diphosphate <-> Dimethylallyl diphosphate in the cytosol. Isopentenyl-Diphosphate D-Isomerase (EC 5.3.3.2), encoded by ERR2230099.contigs.RAST.CDS.751.

Aminophosphonate metabolism
- H2O + Phosphonoacetaldehyde -> Acetaldehyde + phosphate in the cytosol. phosphonoacetaldehyde hydrolase (EC 3.11.1.1), encoded by ERR2230099.contigs.RAST.CDS.726.

Oxidative phosphorylation
- H2O + Diphosphate -> H+ + 2 phosphate in the cytosol. Inorganic Diphosphatase (EC 3.6.1.1), encoded by ERR2230099.contigs.RAST.CDS.2894.

Others
- NADP+ + Protein dithiol <-> H+ + NADPH + Protein disulfide in the cytosol. NADPH protein-disulfide oxidoreductase, encoded by ERR2230099.contigs.RAST.CDS.1247.

Selenoamino acid metabolism
- ATP + H2O + Selenide -> AMP + phosphate + Selenophosphate in the cytosol. Selenophosphate Synthase (EC 2.7.9.3), encoded by ERR2230099.contigs.RAST.CDS.3699.

Naphthalene degradation
- Naphthyl-2-methyl-succinic acid + Succinyl-CoA <-> Naphthyl-2-methyl-succinyl-CoA + Succinate in the cytosol. Acetyl-CoA:acetoacetyl-CoA transferase, alpha subunit (EC 2.8.3.8) (EC 2.8.3.-), encoded by unknown gene and ERR2230099.contigs.RAST.CDS.3575.

ROS detoxification
- Hydrogen peroxide + Reduced thioredoxin -> 2 H2O + Oxidized thioredoxin in the cytosol. hydrogen peroxide reductase (thioredoxin) (EC 1.11.1.7), encoded by ERR2230099.contigs.RAST.CDS.1366 or ERR2230099.contigs.RAST.CDS.2104 or ERR2230099.contigs.RAST.CDS.1370 or ERR2230099.contigs.RAST.CDS.1314.